Pathway: Lysine biosynthesis - Salmonella enterica subsp. enterica serovar Javiana
KEGG pathway senj00300
Organism: Salmonella enterica subsp. enterica serovar Javiana (Prokaryotes > Bacteria > Enterobacteria > Salmonella)
Projected from a reference pathway through KEGG orthologs, so not all of it need apply to this organism.
Class: Metabolism > Amino acid metabolism

Lysine biosynthesis, succinyl-DAP pathway, aspartate => lysine (module M00016, complete in this genome)
(1) L-Aspartate => 4-Phospho-L-aspartate. ATP + L-Aspartate <=> ADP + 4-Phospho-L-aspartate (R00480, EC 2.7.2.4). Catalysed by aspartate kinase: CFSAN001992_12785; bifunctional aspartokinase / homoserine dehydrogenase 1: thrA (CFSAN001992_11030); bifunctional aspartokinase / homoserine dehydrogenase 2: metL (CFSAN001992_13185).
(2) 4-Phospho-L-aspartate => L-Aspartate 4-semialdehyde. L-Aspartate 4-semialdehyde + Orthophosphate + NADP+ <=> 4-Phospho-L-aspartate + NADPH + H+ (R02291, EC 1.2.1.11). Catalysed by aspartate-semialdehyde dehydrogenase: CFSAN001992_15935.
(3) L-Aspartate 4-semialdehyde => (2S,4S)-4-Hydroxy-2,3,4,5-tetrahydrodipicolinate. L-Aspartate 4-semialdehyde + Pyruvate <=> (2S,4S)-4-Hydroxy-2,3,4,5-tetrahydrodipicolinate + H2O (R10147, EC 4.3.3.7). Catalysed by 4-hydroxy-tetrahydrodipicolinate synthase: CFSAN001992_21135.
(4) (2S,4S)-4-Hydroxy-2,3,4,5-tetrahydrodipicolinate => 2,3,4,5-Tetrahydrodipicolinate. 2,3,4,5-Tetrahydrodipicolinate + NAD+ + H2O <=> (2S,4S)-4-Hydroxy-2,3,4,5-tetrahydrodipicolinate + NADH + H+ (R04198, EC 1.17.1.8). Catalysed by 4-hydroxy-tetrahydrodipicolinate reductase: CFSAN001992_10710. Alternatively: 2,3,4,5-Tetrahydrodipicolinate + NADP+ + H2O <=> (2S,4S)-4-Hydroxy-2,3,4,5-tetrahydrodipicolinate + NADPH + H+ (R04199, EC 1.17.1.8). Catalysed by 4-hydroxy-tetrahydrodipicolinate reductase: CFSAN001992_10710.
(5) 2,3,4,5-Tetrahydrodipicolinate => N-Succinyl-2-L-amino-6-oxoheptanedioate. Succinyl-CoA + 2,3,4,5-Tetrahydrodipicolinate + H2O <=> CoA + N-Succinyl-2-L-amino-6-oxoheptanedioate (R04365, EC 2.3.1.117). Catalysed by 2,3,4,5-tetrahydropyridine-2,6-dicarboxylate N-succinyltransferase: dapD (CFSAN001992_09915).
(6) N-Succinyl-2-L-amino-6-oxoheptanedioate <=> N-Succinyl-LL-2,6-diaminoheptanedioate. N-Succinyl-LL-2,6-diaminoheptanedioate + 2-Oxoglutarate <=> N-Succinyl-2-L-amino-6-oxoheptanedioate + L-Glutamate (R04475, EC 2.6.1.17). Catalysed by acetylornithine/N-succinyldiaminopimelate aminotransferase: argD (CFSAN001992_16235).
(7) N-Succinyl-LL-2,6-diaminoheptanedioate => LL-2,6-Diaminoheptanedioate. N-Succinyl-LL-2,6-diaminoheptanedioate + H2O <=> Succinate + LL-2,6-Diaminoheptanedioate (R02734, EC 3.5.1.18). Catalysed by succinyl-diaminopimelate desuccinylase: CFSAN001992_21170.
(8) LL-2,6-Diaminoheptanedioate <=> meso-2,6-Diaminoheptanedioate (R02735, EC 5.1.1.7). Catalysed by diaminopimelate epimerase: dapF (CFSAN001992_13950).
(9) meso-2,6-Diaminoheptanedioate => L-Lysine. meso-2,6-Diaminoheptanedioate <=> L-Lysine + CO2 (R00451, EC 4.1.1.20). Catalysed by diaminopimelate decarboxylase: CFSAN001992_18505.

Further reactions
  meso-2,6-Diaminoheptanedioate => UDP-N-acetylmuramoyl-L-alanyl-gamma-D-glutamyl-meso-2,6-diaminopimelate. ATP + UDP-N-acetylmuramoyl-L-alanyl-D-glutamate + meso-2,6-Diaminoheptanedioate <=> ADP + Orthophosphate + UDP-N-acetylmuramoyl-L-alanyl-gamma-D-glutamyl-meso-2,6-diaminopimelate (R02788, EC 6.3.2.13). Catalysed by UDP-N-acetylmuramoyl-L-alanyl-D-glutamate--2,6-diaminopimelate ligase: murE (CFSAN001992_10390).
  UDP-N-acetylmuramoyl-L-alanyl-gamma-D-glutamyl-meso-2,6-diaminopimelate => UDP-N-acetylmuramoyl-L-alanyl-D-glutamyl-6-carboxy-L-lysyl-D-alanyl-D-alanine. ATP + UDP-N-acetylmuramoyl-L-alanyl-gamma-D-glutamyl-meso-2,6-diaminopimelate + D-Alanyl-D-alanine <=> ADP + Orthophosphate + UDP-N-acetylmuramoyl-L-alanyl-D-glutamyl-6-carboxy-L-lysyl-D-alanyl-D-alanine (R04617, EC 6.3.2.10). Catalysed by UDP-N-acetylmuramoyl-tripeptide--D-alanyl-D-alanine ligase: murF (CFSAN001992_10385).
  L-Homoserine <=> L-Aspartate 4-semialdehyde. L-Homoserine + NAD+ <=> L-Aspartate 4-semialdehyde + NADH + H+ (R01773, EC 1.1.1.3). Catalysed by bifunctional aspartokinase / homoserine dehydrogenase 1: thrA; bifunctional aspartokinase / homoserine dehydrogenase 2: metL.
  L-Homoserine <=> L-Aspartate 4-semialdehyde. L-Homoserine + NADP+ <=> L-Aspartate 4-semialdehyde + NADPH + H+ (R01775, EC 1.1.1.3). Catalysed by bifunctional aspartokinase / homoserine dehydrogenase 1: thrA; bifunctional aspartokinase / homoserine dehydrogenase 2: metL.

Modules complete in this genome
  Lysine biosynthesis, succinyl-DAP pathway, aspartate => lysine (M00016)
